Metapenta model (FLAGlab/MetaPeNTACore): Ubiquinone and other terpenoid-quinone biosynthesis
Organism: an organism or community that the file does not name
26 reactions.
The model file names no subsystems; reactions are grouped by the subsystem or pathway that their identifiers have in BiGG, VMH, KEGG or MetaCyc, so a group may be only a fragment of its pathway.

- L-Tyrosine; + 2-Oxoglutarate; ⇌ 3-(4-Hydroxyphenyl)pyruvate; + L-Glutamate;. L-tyrosine:2-oxoglutarate aminotransferase, no gene assigned.
- 3-(4-Hydroxyphenyl)pyruvate; + Oxygen; ⇌ Homogentisate; + CO2;. 4-hydroxyphenylpyruvate:oxygen oxidoreductase (hydroxylating,decarboxylating), no gene assigned.
- Phytyl diphosphate + Homogentisate; ⇌ 2-Methyl-6-phytylquinol; + Diphosphate; + CO2;. phytyl-diphosphate:homogentisate phytyltransferase (decarboxylating), no gene assigned.
- Isochorismate; + 2-Oxoglutarate; ⇌ 2-Succinyl-5-enolpyruvyl-6-hydroxy-3-cyclohexene-1-carboxylate; + CO2;. 2-succinyl-5-enolpyruvyl-6-hydroxy-3-cyclohexene-1-carboxylate synthase, no gene assigned.
- Homogentisate; + all-trans-Nonaprenyl diphosphate; ⇌ 2-Methyl-6-solanyl-1,4-benzoquinol; + Diphosphate; + CO2;. all-trans-nonaprenyl-diphosphate:homogentisate nonaprenyltransferase (decarboxylating), no gene assigned.
- ATP; + 4-Coumarate; + CoA; ⇌ AMP; + Diphosphate; + p-Coumaroyl-CoA;. 4-coumarate:CoA ligase (AMP-forming), no gene assigned.
- ATP; + 2-Succinylbenzoate; + CoA; ⇌ AMP; + Diphosphate; + 2-Succinylbenzoyl-CoA;. O-succinylbenzoate:CoA ligase (AMP-forming), no gene assigned.
- all-trans-Polyprenyl diphosphate; + 4-Hydroxybenzoate; ⇌ 4-Hydroxy-3-polyprenylbenzoate; + Diphosphate;. polyisopentenylpyrolinate:4-hydroxybenzoate nonaprenyltransferase, no gene assigned.
- all-trans-Octaprenyl diphosphate; + 4-Hydroxybenzoate; ⇌ 3-Octaprenyl-4-hydroxybenzoate; + Diphosphate;. all-trans-octaprenyl-diphosphate:4-hydroxybenzoate 3-octaprenyltransferase, no gene assigned.
- all-trans-Hexaprenyl diphosphate + 4-Hydroxybenzoate; ⇌ 3-Hexaprenyl-4-hydroxybenzoate; + Diphosphate;. all-trans-hexaprenyl diphosphate:4-hydroxybenzoate hexaprenyltransferase, no gene assigned.
- all-trans-Nonaprenyl diphosphate; + 4-Hydroxybenzoate; ⇌ Diphosphate; + 3-Nonaprenyl-4-hydroxybenzoate;. solanesyl-diphosphate:4-hydroxybenzoate nonaprenyltransferase, no gene assigned.
- 2-Succinylbenzoyl-CoA; ⇌ 1,4-Dihydroxy-2-naphthoyl-CoA + H2O;. 4-(2-carboxyphenyl)-4-oxobutanoyl-CoA dehydratase (cyclizing), no gene assigned.
- trans-Cinnamate; + [Reduced NADPH---hemoprotein reductase]; + Oxygen; ⇌ 4-Coumarate; + [Oxidized NADPH---hemoprotein reductase]; + H2O;. trans-cinnamate,[reduced NADPH---hemoprotein reductase]:oxygen oxidoreductase (4-hydroxylating), no gene assigned.
- 2-Succinylbenzoate; + H2O; ⇌ (1R,6R)-6-Hydroxy-2-succinylcyclohexa-2,4-diene-1-carboxylate;. (1R,6R)-6-hydroxy-2-succinylcyclohexa-2,4-diene-1-carboxylate hydrolyase (2-succinylbenzoate-forming), no gene assigned.
- 2-Succinyl-5-enolpyruvyl-6-hydroxy-3-cyclohexene-1-carboxylate; ⇌ (1R,6R)-6-Hydroxy-2-succinylcyclohexa-2,4-diene-1-carboxylate; + Pyruvate;. 2-succinyl-6-hydroxy-2,4-cyclohexadiene-1-carboxylate synthase, no gene assigned.
- 1,4-Dihydroxy-2-naphthoyl-CoA + H2O; ⇌ 1,4-Dihydroxy-2-naphthoate; + CoA;. 1,4-dihydroxy-2-naphthoyl-CoA hydrolase, no gene assigned.
- 2-Methyl-6-phytylquinol; + S-Adenosyl-L-methionine; ⇌ 2,3-Dimethyl-5-phytylquinol; + S-Adenosyl-L-homocysteine;. S-adenosyl-L-methionine:2-methyl-6-phytyl-1,4-benzoquinol C3-methyltransferase, no gene assigned.
- S-Adenosyl-L-methionine; + 3-Hexaprenyl-4,5-dihydroxybenzoate ⇌ S-Adenosyl-L-homocysteine; + 3-Hexaprenyl-4-hydroxy-5-methoxybenzoate + H+;. S-adenosyl-L-methionine:3-hexaprenyl-4,5-dihydroxylate O-methyltransferase, no gene assigned.
- 3,4-Dihydroxy-5-polyprenylbenzoate; + S-Adenosyl-L-methionine; ⇌ 3-Methoxy-4-hydroxy-5-polyprenylbenzoate; + S-Adenosyl-L-homocysteine;. S-adenosyl-L-methionine:3,4-dihydroxy-5-polyprenylbenzoate 3-O-methyltransferase, no gene assigned.
- Demethylmenaquinol + S-Adenosyl-L-methionine; ⇌ Menaquinol; + S-Adenosyl-L-homocysteine;. S-adenosyl-L-methione:demethylmenaquinol methyltransferase, no gene assigned.
- S-Adenosyl-L-methionine; + 2-Methoxy-6-all-trans-polyprenyl-1,4-benzoquinol ⇌ S-Adenosyl-L-homocysteine; + 6-Methoxy-3-methyl-2-all-trans-polyprenyl-1,4-benzoquinol. S-adenosyl-L-methionine:2-methoxy-6-all-trans-polyprenyl-1,4-benzoquinol 5-C-methyltransferase, no gene assigned.
- Menaquinone; + H+; + NADH; ⇌ Menaquinol; + NAD+;. NADH:menaquinone oxidoreductase, no gene assigned.
- Phylloquinone; + NADH; + H+; ⇌ Phylloquinol; + NAD+;. NADH:phylloquinone oxidoreductase, no gene assigned.
- 2,3-Dimethyl-5-phytylquinol; ⇌ gamma-Tocopherol. gamma-tocopherol lyase (decyclizing), no gene assigned.
- 2-Methyl-6-phytylquinol; ⇌ delta-Tocopherol. delta-tocopherol lyase (decyclizing), no gene assigned.
- Chorismate; ⇌ Isochorismate;. chorismate hydroxymutase, no gene assigned.